AGORA2 Streptococcus sanguinis SK1056, a genome-scale metabolic model of Streptococcus sanguinis SK1056: subsystems with one or two reactions

Carbon fixation pathways in prokaryotes
1. 3-Hydroxypropionyl-CoA hydro-lyase
   3-hydroxypropanoyl-CoA(4-) <-> H2O + acryloyl-CoA(4-)  (cytosol)
   Genes: WP_002908889.1

Steroid metabolism
1. Acetyl-CoA:cortisol O-acetyltransferase
   Acetyl-CoA + cortisol <-> CoA + Hydrocortisone acetate  (cytosol)
   Genes: WP_002899011.1

Biotin metabolism
1. biotin-carboxyl-carrier-protein:carbon-dioxide ligase (ADP-forming)
   Holocarboxylase (biotin covalent bound to Lys residue of apoC) + ATP + Bicarbonate -> ADP + Carboxybiotin-carboxyl-carrier protein + H+ + phosphate  (cytosol)
   Genes: (HMPREF9393_RS06645 and HMPREF9393_RS06655 and HMPREF9393_RS04095 and unknown gene) or WP_002922786.1

Atrazine degradation
1. biuret amidohydrolase
   Biuret + H2O <-> Allophanate + Ammonium  (cytosol)
   Genes: HMPREF9393_RS07480 or HMPREF9393_RS06585 or WP_002910562.1 or WP_032905622.1
2. Biuret amidohydrolase
   Biuret + H2O + H+ <-> CO2 + Ammonium + Urea  (cytosol)
   Genes: WP_002910562.1 or HMPREF9393_RS07480 or HMPREF9393_RS06585 or WP_032905622.1

C5-branched dibasic acid metabolism
1. (3S)-citryl-CoA oxaloacetate-lyase (acetyl-CoA-forming)
   (3S)-Citryl-CoA <-> Acetyl-CoA + H+ + Oxaloacetate  (cytosol)
   Genes: WP_002897011.1 or HMPREF9393_RS10790
2. methyloxaloacetate carboxy-lyase (2-oxobutanoate-forming)
   2-Oxobutanoate + CO2 <-> H+ + Methyloxaloacetate  (cytosol)
   Genes: WP_002923143.1 or HMPREF9393_RS10455

Nicotine degradation
1. 2,6-dihydroxypseudooxynicotine hydrolase
   2,6-Dihydroxypseudooxynicotine + H2O <-> 2,6-Dihydroxypyridine + 4-Methylaminobutyrate + H+  (cytosol)
   Genes: HMPREF9393_RS06520

Heparan sulfate degradation
1. B-galactosidase (Lactulose)
   H2O + Lactulose -> D-Fructose + D-Galactose  (cytosol)
   Genes: 888820.3.2085_15.peg

Ascorbate and aldarate metabolism
1. galactarate dehydratase, EC 4.2.1.42
   D-Galactarate -> 5-Dehydro-4-deoxy-D-glucarate + H2O  (cytosol)
   Genes: HMPREF9393_RS02025 or WP_042762820.1
2. L-Gulono-1,4-lactone lactonohydrolase
   L-gulono-1,4-lactone + H2O <-> L-gulonate + H+  (cytosol)
   Genes: WP_002922815.1

Bile acid metabolism
1. Glycodeoxycholate hydrolysis by bile salt hydrolase (EC 3.5.1.24)
   Glycodeoxycholic Acid + H2O -> deoxycholic acid + Glycine + H+  (extracellular space)
   Genes: HMPREF9393_RS05205 or WP_002920762.1 or WP_002921366.1 or HMPREF9393_RS04735
2. Taurodeoxycholate hydrolysis by bile salt hydrolase (EC 3.5.1.24)
   H2O + Taurodeoxycholic acid -> deoxycholic acid + Taurine  (extracellular space)
   Genes: HMPREF9393_RS04735 or HMPREF9393_RS05205 or WP_002920762.1 or WP_002921366.1

tRNA Charging
1. glutamyl-tRNA reductase, EC 1.2.1.70
   L-Glutamyl-tRNA(Glu) + H+ + NADPH -> L-Glutamate 1-semialdehyde + NADP+ + tRNA (Glu)  (cytosol)
   Genes: WP_002922152.1 or HMPREF9393_RS06455
2. Glutamyl-tRNA synthetase, EC 6.1.1.17
   ATP + L-glutamate + tRNA (Glu) -> AMP + L-Glutamyl-tRNA(Glu) + Diphosphate  (cytosol)
   Genes: HMPREF9393_RS07810 or HMPREF9393_RS02255

Geraniol degradation
1. geranial:NAD+ oxidoreductase
   H2O + NAD+ + trans-Citral <-> Geranic acid + 2 H+ + NADH  (cytosol)
   Genes: WP_002921173.1 or HMPREF9393_RS03000
2. 3-hydroxy-3-(4-methylpent-3-en-1-yl)glutaryl-CoA acetate-lyase
   3-Hydroxy-3-(4-methylpent-3-en-1-yl)glutaryl-CoA <-> 7-Methyl-3-oxo-6-octenoyl-CoA + Acetate  (cytosol)
   Genes: HMPREF9393_RS08565 or WP_002922729.1

Glycosphingolipid metabolism
1. Beta-Galactosidase, EC 3.2.1.23
   gibberellin A1(1-) + H2O -> GA2 + D-Galactose  (cytosol)
   Genes: HMPREF9393_RS08705 or WP_002922768.1 or HMPREF9393_RS10255 or WP_002923094.1

Arachidonic acid metabolism
1. Glutathione Peroxidase, EC 1.11.1.9
   5(S)-HPETE(1-) + 2 Reduced glutathione -> 5(S)-HETE + Oxidized glutathione + H2O  (cytosol)
   Genes: WP_002920763.1

Biosynthesis of siderophore group nonribosomal peptides
1. isochorismatase, EC 3.3.2.1
   H2O + Isochorismate -> 2,3-Dihydro-2,3-dihydroxybenzoate + Pyruvate  (cytosol)
   Genes: WP_002922065.1 or WP_002922540.1 or WP_002922049.1 or HMPREF9393_RS06085

Histone phosphorylation
1. [Protein]-L-serine epimerase
   Protein serine <-> [Protein]-D-serine  (cytosol)
   Genes: racE or HMPREF9393_RS00250
2. ATP:protein-L-histidine N(pi)-phosphotransferase
   ATP + Protein histidine -> ADP + H+ + Protein N-pros-phosphohistidine  (cytosol)
   Genes: WP_002911070.1 or HMPREF9393_RS09910

Limonene and pinene degradation
1. cis-2-Methyl-5-isopropylhexa-2,5-dienal dehydrogenase
   cis-2-Methyl-5-isopropylhexa-2,5-dienal + H2O + NAD+ <-> cis-2-Methyl-5-isopropylhexa-2,5-dienoic acid + 2 H+ + NADH  (cytosol)
   Genes: HMPREF9393_RS03000 or WP_002921173.1
2. trans-2-Methyl-5-isopropylhexa-2,5-dienal dehydrogenase
   H2O + NAD+ + trans-2-Methyl-5-isopropylhexa-2,5-dienal <-> 2 H+ + NADH + trans-2-Methyl-5-isopropylhexa-2,5-dienoic acid  (cytosol)
   Genes: HMPREF9393_RS03000 or WP_002921173.1

Primary amine metabolism
1. N-Methyl-2-oxoglutaramate methylamidohydrolase
   H2O + N-Methyl-2-oxoglutaramate <-> 2-Oxoglutarate + methylammonium  (cytosol)
   Genes: WP_000196426.1 or WP_002922787.1 or WP_011836283.1

Oxalate metabolism
1. Oxalate:CoA ligase (AMP-forming), EC 6.2.1.8
   ATP + CoA + H+ + oxalate(2-) <-> AMP + oxalyl-CoA + Diphosphate  (cytosol)
   Genes: HMPREF9393_RS06555

Cyanoamino acid metabolism
1. (Z)-phenylacetaldehyde-oxime hydro-lyase
   (Z)-Phenylacetaldehyde oxime <-> Benzyl cyanide + H2O  (cytosol)
   Genes: HMPREF9393_RS06200 or WP_042762974.1

Oxidative phosphorylation
1. Inorganic Diphosphatase, EC 3.6.1.1
   H2O + Diphosphate -> H+ + 2 phosphate  (cytosol)
   Genes: HMPREF9393_RS00410 or WP_002920597.1

Lipoate metabolism
1. RE1944, EC 2.3.1.65
   ATP + Lipoate <-> lipoyl-AMP(1-) + Diphosphate  (cytosol)
   Genes: HMPREF9393_RS03095

Isoquinoline alkaloid biosynthesis
1. (R)-reticuline:NADP+ oxidoreductase
   1,2-Dehydroreticulinium + NADPH <-> NADP+ + (R)-Reticuline  (cytosol)
   Genes: WP_002922108.1

Carbon fixation in photosynthetic organisms
1. Sedoheptulose 1,7-bisphosphate 1-phosphohydrolase
   H2O + Sedoheptulose 1,7-bisphosphate -> phosphate + Sedoheptulose 7-phosphate  (cytosol)
   Genes: HMPREF9393_RS01845

Selenoamino acid metabolism
1. Se-Adenosylselenohomocysteine Hydrolase, EC 3.3.1.1
   H2O + Se-Adenosylselenohomocysteine -> Adenosine + Selenohomocysteine  (cytosol)
   Genes: WP_002922540.1 or WP_002922065.1 or WP_002922049.1 or HMPREF9393_RS06085

ROS detoxification
1. Superoxide Dismutase, EC 1.15.1.1
   2 H+ + 2 superoxide -> Hydrogen peroxide + O2  (cytosol)
   Genes: HMPREF9393_RS05420
2. hydrogen peroxide reductase (thioredoxin), EC 1.11.1.7
   Hydrogen peroxide + Reduced thioredoxin -> 2 H2O + Oxidized thioredoxin  (cytosol)
   Genes: HMPREF9393_RS10565 or WP_002921245.1 or WP_002921250.1 or HMPREF9393_RS07445

Others
1. triphosphoribosyl-dephospho-CoA synthase
   ATP + Dephospho-CoA + H+ <-> Adenine + 2-(5-triphosphoribosyl)-3-dephospho-CoA  (cytosol)
   Genes: WP_002903780.1 or HMPREF9393_RS00475 or HMPREF9393_RS02335 or WP_002920614.1
2. Peptide-methionine thioredoxin-disulfide S-oxidoreductase
   H2O + Peptide-L-methionine + Oxidized thioredoxin <-> Peptide-L-methionine (R)-S-oxide + Reduced thioredoxin  (cytosol)
   Genes: HMPREF9393_RS03275 or WP_002921249.1 or HMPREF9393_RS10620 or WP_002923206.1

Taurine and hypotaurine metabolism
1. Hypotaurine:NAD+ Oxidoreductase
   H2O + Hypotaurine + NAD+ <-> H+ + NADH + Taurine  (cytosol)
   Genes: WP_042762795.1

CoA catabolism
1. ATP:Pantothenate 4-Phosphotransferase, EC 2.7.1.33
   N-[(R)-pantothenoyl]-L-cysteinate + ATP <-> N-((R)-4-Phosphopantothenoyl)-L-cysteine + ADP + H+  (cytosol)
   Genes: HMPREF9393_RS03935

Bile acid synthesis
1. Alcohol Dehydrogenase Bile Acid Biosynthesis
   NAD+ + 5beta-cholestane-3alpha,7alpha,26-triol <-> H+ + NADH + 3alpha,7alpha-dihydroxy-5beta-cholestan-26-al  (cytosol)
   Genes: HMPREF9393_RS06310 or HMPREF9393_RS08615 or HMPREF9393_RS11060 or WP_002896393.1 or HMPREF9393_RS04465